One subsystem of Generic genome-scale metabolic model of Homo sapiens (QuantitativeBiology/ai-hackathon-humangem), a genome-scale metabolic model of Homo sapiens: 17 reactions and 32 genes.

1. S-(hydroxymethyl)glutathione dehydrogenase, EC 1.1.1.284
   formylglutathione + H+ + NADH <=> hydroxymethylglutathione + NAD+  (cytosol)
   Genes: ADH5
   Evidence: PMID 18288723

2. S-Formylglutathione hydrolase, EC 3.1.2.12
   formylglutathione + H2O => formate + GSH + H+  (cytosol)
   Genes: ESD
   Evidence: PMID 18288723

3. glutathione:hydrogen-peroxide oxidoreductase, EC 1.11.1.9, 1.11.1.24, 1.11.1.25, 1.11.1.26, 1.11.1.27, 1.11.1.28, 1.11.1.29
   2 GSH + H2O2 => GSSG + 2 H2O  (cytosol)
   Genes: GPX7 or PRDX1 or PRDX6 or PRDX5 or GPX8 or PRDX3 or GPX4 or PRDX2 or GPX2 or GPX6 or GPX3 or GPX5 or GPX1
   Evidence: PMID 12427732, 2229017, 25178, 28781, 4209402, 6882790, 7437054

4. glutathione:NAD+ oxidoreductase, EC 1.8.1.7
   GSSG + H+ + NADH => 2 GSH + NAD+  (cytosol)
   Genes: GSR
   Evidence: PMID 10781871, 12821209, 237878, 31912, 4380255, 8981046, 9621574

5. glutathione gamma-glutamylaminopeptidase, EC 2.3.2.2, 3.4.11.4
   GSH + H2O => cys-gly + glutamate  (cytosol)
   Genes: GGT5 or GGT1 or GGTLC2 or GGT7 or GGT6 or GGTLC3
   Evidence: PMID 1968061, 3511062

6. L-cysteinylglycine dipeptidase, EC 3.4.11.1, 3.4.11.2
   cys-gly + H2O => cysteine + glycine  (cytosol)
   Genes: LAP3 or NPEPPS or ANPEP
   Evidence: PMID 16189153, 9751082

7. L-glutamate:L-cysteine gamma-ligase (ADP-forming), EC 6.3.2.2
   ATP + cysteine + glutamate => ADP + gamma-glutamyl-cysteine + H+ + Pi  (cytosol)
   Genes: GCLC and GCLM
   Evidence: PMID 10218110, 10978506

8. gamma-L-glutamyl-L-cysteine:glycine ligase (ADP-forming), EC 6.3.2.3
   ATP + gamma-glutamyl-cysteine + glycine => ADP + GSH + H+ + Pi  (cytosol)
   Genes: GSS
   Evidence: PMID 10978506, 11080313, 2888673

9. gamma-glutamyltransferase (alanine), EC 2.3.2.2
   alanine [cytosol] + GSH [cytosol] => (5-L-glutamyl)-L-amino acid [extracellular] + cys-gly [extracellular]
   Genes: GGT5 or GGT1 or GGTLC2 or GGT7 or GGTLC1 or GGT6

10. gamma-glutamylcyclotransferase ((5-L-glutamyl)-L-amino acid), EC 4.3.2.9
   (5-L-glutamyl)-L-amino acid [extracellular] => 5-oxoproline [cytosol] + alanine [cytosol]
   Genes: GGCT or GGACT

11. 5-oxo-L-proline amidohydrolase (ATP-hydrolysing), EC 3.5.2.9
   5-oxoproline + ATP + 2 H2O => ADP + glutamate + H+ + Pi  (cytosol)
   Genes: OPLAH
   Evidence: PMID 10078874, 9516961

12. L-cysteinylglycine dipeptidase, EC 3.4.11.1, 3.4.11.2
   cys-gly + H2O => cysteine + glycine  (extracellular)
   Genes: LAP3 or NPEPPS or ANPEP
   Evidence: PMID 16189153, 9751082

13. gamma-glutamylcyclotransferase (gamma-glutamyl-cysteine), EC 4.3.2.9
   gamma-glutamyl-cysteine => 5-oxoproline + cysteine  (cytosol)
   Genes: GGCT or GGACT
   Evidence: PMID 6137189

14. glutathione:hydrogen-peroxide oxidoreductase, EC 1.11.1.9, 1.11.1.24, 1.11.1.25, 1.11.1.26, 1.11.1.27, 1.11.1.28, 1.11.1.29
   2 GSH + H2O2 => GSSG + 2 H2O  (extracellular)
   Genes: GPX7 or PRDX1 or PRDX6 or PRDX5 or GPX8 or GPX4 or PRDX2 or GPX2 or GPX6 or GPX3 or GPX5 or GPX1
   Evidence: PMID 12427732, 2229017, 25178, 28781, 4209402, 6882790, 7437054

15. glutathione gamma-glutamylaminopeptidase, EC 2.3.2.2, 3.4.11.4
   GSH + H2O => cys-gly + glutamate  (extracellular)
   Genes: GGT5 or GGT1 or GGTLC2 or GGT7 or GGT6 or GGTLC3
   Evidence: PMID 1968061, 3511062

16. glutathione:NAD+ oxidoreductase, EC 1.8.1.7
   GSSG + H+ + NADH => 2 GSH + NAD+  (mitochondria)
   Genes: GSR
   Evidence: PMID 10781871, 12821209, 237878, 31912, 4380255, 8981046, 9621574

17. glutathione:hydrogen-peroxide oxidoreductase, EC 1.11.1.9, 1.11.1.24, 1.11.1.25, 1.11.1.26, 1.11.1.27, 1.11.1.28, 1.11.1.29
   2 GSH + H2O2 => GSSG + 2 H2O  (mitochondria)
   Genes: GPX7 or PRDX1 or PRDX6 or PRDX5 or GPX8 or PRDX3 or GPX4 or PRDX2 or GPX2 or GPX6 or GPX3 or GPX5 or GPX1
   Evidence: PMID 12427732, 2229017, 25178, 28781, 4209402, 6882790, 7437054

Genes: GSR, OPLAH, ADH5, ESD, GPX7, PRDX1, PRDX6, PRDX5, GPX8, PRDX3, GPX4, PRDX2, GPX2, GPX6, GPX3, GPX5, GPX1, GGT5, GGT1, GGTLC2, GGT7, GGT6, GGTLC3, GCLC, GCLM, GSS, LAP3, NPEPPS, ANPEP, GGCT, GGACT, GGTLC1

Subsystem: Glutathione metabolism